One subsystem of AGORA2 Pseudomonas aeruginosa MPAO1 P1, a genome-scale metabolic model of Pseudomonas aeruginosa MPAO1 P1, version 2.01: 14 reactions and 17 genes.
Reactions are grouped by the subsystem they have in other AGORA2 strains.

1. D-Glutamate hydro-lyase (cyclizing)
   D-Glutamate ⇌ 5-Oxo-D-proline + H2O  (cytoplasm)
   Genes: O1O_RS41090

2. glutamate racemase, EC 5.1.1.3
   D-Glutamate ⇌ L-glutamate  (cytoplasm)
   Genes: 1131757.3.5080.peg

3. L-Alanine Transaminase, EC 2.6.1.2
   2-Oxoglutarate + L-alanine ⇌ L-glutamate + Pyruvate  (cytoplasm)
   Genes: 1131757.3.5226.peg

4. ATP:L-glutamate 1-phosphotransferase
   ATP + L-glutamate + H+ ⇌ ADP + L-Glutamyl 1-phosphate  (cytoplasm)
   Genes: O1O_RS39145 or WP_003084960.1

5. Glutamine Synthetase, EC 6.3.1.2
   ATP + L-glutamate + Ammonium → ADP + L-glutamine + H+ + phosphate  (cytoplasm)
   Genes: 1131757.3.4598_18.peg

6. L-Glutamine:D-glutamyl-peptide 5-glutamyltransferase
   D-Glutamyl-peptide + L-glutamine ⇌ 5-L-Glutamyl-D-glutamyl-peptide + Ammonium  (cytoplasm)
   Genes: WP_003114743.1

7. glutaminase, EC 1.4.1.13, 1.4.7.1, 3.5.1.2, 3.5.1.38, 4.3.3.6, 6.3.4.2, 6.3.5.2, 6.3.5.4, 6.3.5.5
   L-glutamine + H2O → L-glutamate + Ammonium  (cytoplasm)
   Genes: 1131757.3.4822.peg

8. Glutamate Decarboxylase, EC 4.1.1.15
   L-glutamate + H+ → 4-Aminobutanoate + CO2  (cytoplasm)
   Genes: WP_003095365.1

9. 4-aminobutyrate transaminase, EC 2.6.1.19
   4-Aminobutanoate + 2-Oxoglutarate → L-glutamate + Succinic semialdehyde  (cytoplasm)
   Genes: O1O_RS36375

10. glutamate dehydrogenase (NAD), EC 1.4.1.4
   L-glutamate + H2O + NAD+ → 2-Oxoglutarate + H+ + NADH + Ammonium  (cytoplasm)
   Genes: 1131757.3.3413_7.peg

11. L-Glutamate:NADP+ oxidoreductase (transaminating), EC 1.4.1.13
   2 L-glutamate + NADP+ ⇌ 2-Oxoglutarate + L-glutamine + H+ + NADPH  (cytoplasm)
   Genes: O1O_RS53025 and (O1O_RS37585 or O1O_RS53030)

12. glutamate synthase (NADH2), EC 1.4.1.13
   2-Oxoglutarate + L-glutamine + H+ + NADH → 2 L-glutamate + NAD+  (cytoplasm)
   Genes: 1131757.3.4767_2.peg or 1131757.3.4768_1.peg

13. 1-pyrroline-5-carboxylate dehydrogenase, EC 1.5.1.12
   1-Pyrroline-5-carboxylate + 2 H2O + NAD+ → L-glutamate + H+ + NADH  (cytoplasm)
   Genes: O1O_RS49080

14. 1-pyrroline-5-carboxylate dehydrogenase, EC 1.5.1.12
   L-Glutamate 5-semialdehyde + H2O + NAD+ → L-glutamate + 2 H+ + NADH  (cytoplasm)
   Genes: O1O_RS49080

Subsystem: Glutamate metabolism